One subsystem of bg11-EX_photon_e478.046-treatment_0h_30Context_Model (extrevaro/e-merlin), a genome-scale metabolic model of an organism or community that the file does not name: 70 reactions and 33 genes.
The model file names no subsystems; reactions are grouped by the subsystem or pathway that their identifiers have in BiGG, VMH, KEGG or MetaCyc, so a group may be only a fragment of its pathway.

1. 3-oxoacyl-[acyl-carrier-protein] reductase (n-C4:0), EC 1.1.1.100
   H+ + NADPH + Acetoacetyl-ACP ⇌ (3R)-3-Hydroxyacyl-[acyl-carrier protein] + NADP+  (cytosol)
   Genes: SGL_RS00360 or SGL_RS07245 or SGL_RS12965

2. 3-hydroxyacyl-[acyl-carrier-protein] dehydratase (n-C4:0), EC 4.2.1.58
   (3R)-3-Hydroxyacyl-[acyl-carrier protein] → H2O + But-2-enoyl-[acyl-carrier protein]  (cytosol)
   Genes: SGL_RS08755

3. Enoyl-[acyl-carrier-protein] reductase (NADPH) (n-C4:0), EC 2.3.1.86
   But-2-enoyl-[acyl-carrier protein] + H+ + NADPH → NADP+ + Butyryl-ACP (n-C4:0ACP)  (cytosol)
   Genes: SGL_RS04250

4. 3-oxoacyl-[acyl-carrier-protein] synthase (n-C6:0), EC 2.3.1.86
   H+ + Malonyl-[acyl-carrier protein] + Butyryl-ACP (n-C4:0ACP) → 3-Oxohexanoyl-[acyl-carrier protein] + Acyl carrier protein + CO2  (cytosol)
   Genes: SGL_RS05665 or SGL_RS09720

5. 3-oxoacyl-[acyl-carrier-protein] reductase (n-C6:0), EC 1.1.1.100, 2.3.1.-, 2.3.1.85
   H+ + NADPH + 3-Oxohexanoyl-[acyl-carrier protein] ⇌ (R)-3-Hydroxyhexanoyl-[acyl-carrier protein] + NADP+  (cytosol)
   Genes: SGL_RS00360 or SGL_RS07245 or SGL_RS12965

6. 3-hydroxyacyl-[acyl-carrier-protein] dehydratase (n-C6:0), EC 2.3.1.-, 2.3.1.85, 2.3.1.86
   (R)-3-Hydroxyhexanoyl-[acyl-carrier protein] → H2O + Trans-Hex-2-enoyl-[acyl-carrier protein]  (cytosol)
   Genes: SGL_RS08755

7. Enoyl-[acyl-carrier-protein] reductase (NADPH) (n-C6:0), EC 2.3.1.86
   Trans-Hex-2-enoyl-[acyl-carrier protein] + H+ + NADPH → NADP+ + Hexanoyl-ACP (n-C6:0ACP)  (cytosol)
   Genes: SGL_RS04250

8. 3-oxoacyl-[acyl-carrier-protein] synthase (n-C8:0), EC 2.3.1.86
   H+ + Malonyl-[acyl-carrier protein] + Hexanoyl-ACP (n-C6:0ACP) → 3-Oxooctanoyl-[acyl-carrier protein] + Acyl carrier protein + CO2  (cytosol)
   Genes: SGL_RS05665 or SGL_RS09720

9. 3-oxoacyl-[acyl-carrier-protein] reductase (n-C8:0), EC 1.1.1.100, 2.3.1.-, 2.3.1.85
   H+ + NADPH + 3-Oxooctanoyl-[acyl-carrier protein] ⇌ (R)-3-Hydroxyoctanoyl-[acyl-carrier protein] + NADP+  (cytosol)
   Genes: SGL_RS00360 or SGL_RS07245 or SGL_RS12965

10. 3-hydroxyacyl-[acyl-carrier-protein] dehydratase (n-C8:0), EC 2.3.1.-, 2.3.1.85, 2.3.1.86
   (R)-3-Hydroxyoctanoyl-[acyl-carrier protein] → H2O + Trans-Oct-2-enoyl-[acyl-carrier protein]  (cytosol)
   Genes: SGL_RS08755

11. Enoyl-[acyl-carrier-protein] reductase (NADPH) (n-C8:0), EC 2.3.1.86
   Trans-Oct-2-enoyl-[acyl-carrier protein] + H+ + NADPH → NADP+ + Octanoyl-ACP (n-C8:0ACP)  (cytosol)
   Genes: SGL_RS04250

12. 3-oxoacyl-[acyl-carrier-protein] synthase (n-C10:0), EC 2.3.1.86
   H+ + Malonyl-[acyl-carrier protein] + Octanoyl-ACP (n-C8:0ACP) → 3-Oxodecanoyl-[acyl-carrier protein] + Acyl carrier protein + CO2  (cytosol)
   Genes: SGL_RS05665 or SGL_RS09720

13. 3-oxoacyl-[acyl-carrier-protein] reductase (n-C10:0), EC 1.1.1.100, 2.3.1.-, 2.3.1.85
   3-Oxodecanoyl-[acyl-carrier protein] + H+ + NADPH ⇌ (R)-3-Hydroxydecanoyl-[acyl-carrier protein] + NADP+  (cytosol)
   Genes: SGL_RS00360 or SGL_RS07245 or SGL_RS12965

14. 3-hydroxyacyl-[acyl-carrier-protein] dehydratase (n-C10:0), EC 2.3.1.-, 2.3.1.85, 2.3.1.86
   (R)-3-Hydroxydecanoyl-[acyl-carrier protein] → H2O + Trans-Dec-2-enoyl-[acyl-carrier protein]  (cytosol)
   Genes: SGL_RS08755

15. Enoyl-[acyl-carrier-protein] reductase (NADPH) (n-C10:0), EC 2.3.1.86
   Trans-Dec-2-enoyl-[acyl-carrier protein] + H+ + NADPH → NADP+ + Decanoyl-ACP (n-C10:0ACP)  (cytosol)
   Genes: SGL_RS04250

16. 3-oxoacyl-[acyl-carrier-protein] synthase (n-C12:0), EC 2.3.1.86
   H+ + Malonyl-[acyl-carrier protein] + Decanoyl-ACP (n-C10:0ACP) → 3-Oxododecanoyl-[acyl-carrier protein] + Acyl carrier protein + CO2  (cytosol)
   Genes: SGL_RS05665 or SGL_RS09720

17. 3-oxoacyl-[acyl-carrier-protein] reductase (n-C12:0), EC 1.1.1.100, 2.3.1.-, 2.3.1.85
   H+ + NADPH + 3-Oxododecanoyl-[acyl-carrier protein] ⇌ (R)-3-Hydroxydodecanoyl-[acyl-carrier protein] + NADP+  (cytosol)
   Genes: SGL_RS00360 or SGL_RS07245 or SGL_RS12965

18. 3-hydroxyacyl-[acyl-carrier-protein] dehydratase (n-C12:0), EC 2.3.1.-, 2.3.1.85, 2.3.1.86
   (R)-3-Hydroxydodecanoyl-[acyl-carrier protein] → H2O + Trans-Dodec-2-enoyl-[acyl-carrier protein]  (cytosol)
   Genes: SGL_RS08755

19. Enoyl-[acyl-carrier-protein] reductase (NADPH) (n-C12:0), EC 2.3.1.86
   Trans-Dodec-2-enoyl-[acyl-carrier protein] + H+ + NADPH → NADP+ + Dodecanoyl-ACP (n-C12:0ACP)  (cytosol)
   Genes: SGL_RS04250

20. 3-oxoacyl-[acyl-carrier-protein] synthase (n-C14:0), EC 2.3.1.86
   H+ + Malonyl-[acyl-carrier protein] + Dodecanoyl-ACP (n-C12:0ACP) → 3-Oxotetradecanoyl-[acyl-carrier protein] + Acyl carrier protein + CO2  (cytosol)
   Genes: SGL_RS05665 or SGL_RS09720

21. 3-oxoacyl-[acyl-carrier-protein] reductase (n-C14:0), EC 1.1.1.100, 2.3.1.-, 2.3.1.85
   H+ + NADPH + 3-Oxotetradecanoyl-[acyl-carrier protein] → (R)-3-Hydroxytetradecanoyl-[acyl-carrier protein] + NADP+  (cytosol)
   Genes: SGL_RS00360 or SGL_RS07245 or SGL_RS12965

22. 3-hydroxyacyl-[acyl-carrier-protein] dehydratase (n-C14:0), EC 2.3.1.-, 2.3.1.85, 2.3.1.86
   (R)-3-Hydroxytetradecanoyl-[acyl-carrier protein] → H2O + Trans-Tetradec-2-enoyl-[acyl-carrier protein]  (cytosol)
   Genes: SGL_RS08755

23. Enoyl-[acyl-carrier-protein] reductase (NADPH) (n-C14:0), EC 2.3.1.86
   Trans-Tetradec-2-enoyl-[acyl-carrier protein] + H+ + NADPH → NADP+ + Myristoyl-ACP (n-C14:0ACP)  (cytosol)
   Genes: SGL_RS04250

24. 3-oxoacyl-[acyl-carrier-protein] synthase (n-C16:0), EC 2.3.1.86
   H+ + Malonyl-[acyl-carrier protein] + Myristoyl-ACP (n-C14:0ACP) → 3-Oxohexadecanoyl-[acyl-carrier protein] + Acyl carrier protein + CO2  (cytosol)
   Genes: SGL_RS05665 or SGL_RS09720

25. 3-oxoacyl-[acyl-carrier-protein] reductase (n-C16:0), EC 1.1.1.100, 2.3.1.-, 2.3.1.85
   H+ + NADPH + 3-Oxohexadecanoyl-[acyl-carrier protein] ⇌ R-3-hydroxypalmitoyl-[acyl-carrier protein] + NADP+  (cytosol)
   Genes: SGL_RS00360 or SGL_RS07245 or SGL_RS12965

26. 3-hydroxyacyl-[acyl-carrier-protein] dehydratase (n-C16:0), EC 2.3.1.-, 2.3.1.85, 2.3.1.86
   R-3-hydroxypalmitoyl-[acyl-carrier protein] → H2O + Trans-Hexadec-2-enoyl-[acyl-carrier protein]  (cytosol)
   Genes: SGL_RS08755

27. Enoyl-[acyl-carrier-protein] reductase (NADPH) (n-C16:0), EC 1.3.1.10
   Trans-Hexadec-2-enoyl-[acyl-carrier protein] + H+ + NADPH → NADP+ + Palmitoyl-ACP (n-C16:0ACP)  (cytosol)
   Genes: SGL_RS04250

28. 3-oxoacyl-[acyl-carrier-protein] synthase (n-C18:0), EC 2.3.1.41
   H+ + Malonyl-[acyl-carrier protein] + Palmitoyl-ACP (n-C16:0ACP) → 3-Oxooctadecanoyl-[acyl-carrier protein] + Acyl carrier protein + CO2  (cytosol)
   Genes: SGL_RS05665 or SGL_RS09720

29. 3-oxoacyl-[acyl-carrier-protein] reductase (n-C18:0), EC 1.1.1.100
   H+ + NADPH + 3-Oxooctadecanoyl-[acyl-carrier protein] → (R)-3-Hydroxyoctadecanoyl-[acyl-carrier protein] + NADP+  (cytosol)
   Genes: SGL_RS00360 or SGL_RS07245 or SGL_RS12965

30. 3-hydroxyacyl-[acyl-carrier-protein] dehydratase (n-C18:0), EC 2.3.1.-, 4.2.1.-, 4.2.1.61
   (R)-3-Hydroxyoctadecanoyl-[acyl-carrier protein] → H2O + Trans-octadec-2-enoyl-[acyl-carrier protein]  (cytosol)
   Genes: SGL_RS08755

31. Enoyl-[acyl-carrier-protein] reductase (NADPH) (n-C18:0), EC 1.3.1.10
   Trans-octadec-2-enoyl-[acyl-carrier protein] + H+ + NADPH → NADP+ + Octadecanoyl-ACP (n-C18:0ACP)  (cytosol)
   Genes: SGL_RS04250

32. Trans-2-decenoyl-ACP isomerase
   Trans-Dec-2-enoyl-[acyl-carrier protein] ⇌ Cis-dec-3-enoyl-[acyl-carrier protein] (n-C10:1)  (cytosol)

33. 3-oxoacyl-[acyl-carrier-protein] synthase (n-C12:1), EC 2.3.1.41
   H+ + Malonyl-[acyl-carrier protein] + Cis-dec-3-enoyl-[acyl-carrier protein] (n-C10:1) → 3-oxo-cis-dodec-5-enoyl-[acyl-carrier protein] + Acyl carrier protein + CO2  (cytosol)
   Genes: SGL_RS05665 or SGL_RS09720

34. 3-oxoacyl-[acyl-carrier-protein] reductase (n-C12:1), EC 1.1.1.100
   H+ + NADPH + 3-oxo-cis-dodec-5-enoyl-[acyl-carrier protein] → (R)-3-hydroxy-cis-dodec-5-enoyl-[acyl-carrier protein] + NADP+  (cytosol)
   Genes: SGL_RS07245

35. 3-hydroxyacyl-[acyl-carrier-protein] dehydratase (n-C12:1), EC 4.2.1.61
   (R)-3-hydroxy-cis-dodec-5-enoyl-[acyl-carrier protein] → H2O + Trans-3-cis-5-dodecenoyl-[acyl-carrier protein]  (cytosol)
   Genes: SGL_RS08755

36. Enoyl-[acyl-carrier-protein] reductase (NADPH) (n-C12:1), EC 1.3.1.10
   Trans-3-cis-5-dodecenoyl-[acyl-carrier protein] + H+ + NADPH → NADP+ + Cis-dodec-5-enoyl-[acyl-carrier protein] (n-C12:1)  (cytosol)
   Genes: SGL_RS04250

37. 3-oxoacyl-[acyl-carrier-protein] synthase (n-C14:1), EC 2.3.1.41
   H+ + Malonyl-[acyl-carrier protein] + Cis-dodec-5-enoyl-[acyl-carrier protein] (n-C12:1) → 3-oxo-cis-myristol-7-eoyl-[acyl-carrier protein] + Acyl carrier protein + CO2  (cytosol)
   Genes: SGL_RS05665 or SGL_RS09720

38. 3-oxoacyl-[acyl-carrier-protein] reductase (n-C14:1), EC 1.1.1.100
   H+ + NADPH + 3-oxo-cis-myristol-7-eoyl-[acyl-carrier protein] → (R)-3-hydroxy-cis-myristol-7-eoyl-[acyl-carrier protein] + NADP+  (cytosol)
   Genes: SGL_RS07245

39. 3-hydroxyacyl-[acyl-carrier-protein] dehydratase (n-C14:1), EC 4.2.1.61
   (R)-3-hydroxy-cis-myristol-7-eoyl-[acyl-carrier protein] → H2O + Trans-3-cis-7-myristoleoyl-[acyl-carrier protein]  (cytosol)
   Genes: SGL_RS08755

40. Enoyl-[acyl-carrier-protein] reductase (NADPH) (n-C14:1), EC 1.3.1.10
   Trans-3-cis-7-myristoleoyl-[acyl-carrier protein] + H+ + NADPH → NADP+ + Cis-tetradec-7-enoyl-[acyl-carrier protein] (n-C14:1)  (cytosol)
   Genes: SGL_RS04250

41. 3-oxoacyl-[acyl-carrier-protein] synthase (n-C16:1), EC 2.3.1.41
   H+ + Malonyl-[acyl-carrier protein] + Cis-tetradec-7-enoyl-[acyl-carrier protein] (n-C14:1) → 3-oxo-cis-palm-9-eoyl-[acyl-carrier protein] + Acyl carrier protein + CO2  (cytosol)
   Genes: SGL_RS05665 or SGL_RS09720

42. 3-oxoacyl-[acyl-carrier-protein] reductase (n-C16:1), EC 1.1.1.100
   H+ + NADPH + 3-oxo-cis-palm-9-eoyl-[acyl-carrier protein] → (R)-3-hydroxy-cis-palm-9-eoyl-[acyl-carrier protein] + NADP+  (cytosol)
   Genes: SGL_RS07245

43. 3-hydroxyacyl-[acyl-carrier-protein] dehydratase (n-C16:1), EC 4.2.1.61
   (R)-3-hydroxy-cis-palm-9-eoyl-[acyl-carrier protein] → H2O + Trans-3-cis-9-palmitoleoyl-[acyl-carrier protein]  (cytosol)
   Genes: SGL_RS08755

44. Enoyl-[acyl-carrier-protein] reductase (NADPH) (n-C16:1), EC 1.3.1.10
   Trans-3-cis-9-palmitoleoyl-[acyl-carrier protein] + H+ + NADPH → NADP+ + Cis-hexadec-9-enoyl-[acyl-carrier protein] (n-C16:1)  (cytosol)
   Genes: SGL_RS04250

45. 3-oxoacyl-[acyl-carrier-protein] synthase (n-C18:1), EC 2.3.1.179
   H+ + Malonyl-[acyl-carrier protein] + Cis-hexadec-9-enoyl-[acyl-carrier protein] (n-C16:1) → 3-oxo-cis-vacc-11-enoyl-[acyl-carrier protein] + Acyl carrier protein + CO2  (cytosol)
   Genes: SGL_RS05665 or SGL_RS09720

46. 3-oxoacyl-[acyl-carrier-protein] reductase (n-C18:1), EC 1.1.1.100
   H+ + NADPH + 3-oxo-cis-vacc-11-enoyl-[acyl-carrier protein] → (R)-3-hydroxy-cis-vacc-11-enoyl-[acyl-carrier protein] + NADP+  (cytosol)
   Genes: SGL_RS07245

47. 3-hydroxyacyl-[acyl-carrier-protein] dehydratase (n-C18:1), EC 4.2.1.61
   (R)-3-hydroxy-cis-vacc-11-enoyl-[acyl-carrier protein] → H2O + Trans-3-cis-11-vacceoyl-[acyl-carrier protein]  (cytosol)
   Genes: SGL_RS08755

48. Enoyl-[acyl-carrier-protein] reductase (NADPH) (n-C18:1), EC 1.3.1.10
   Trans-3-cis-11-vacceoyl-[acyl-carrier protein] + H+ + NADPH → NADP+ + Cis-octadec-11-enoyl-[acyl-carrier protein] (n-C18:1)  (cytosol)
   Genes: SGL_RS04250

49. D-alanine-D-alanine ligase (reversible), EC 6.3.2.4
   ATP C10H12N5O13P3 + 2 D-Alanine ⇌ ADP C10H12N5O10P2 + H+ + Phosphate + D-Alanyl-D-alanine  (cytosol)
   Genes: SGL_RS07575

50. UDP-N-acetylmuramoyl-L-alanyl-D-glutamyl-meso-2,6-diaminopimeloyl-D-alanyl-D-alanine synthetase, EC 6.3.2.10
   ATP C10H12N5O13P3 + D-Alanyl-D-alanine + UDP-N-acetylmuramoyl-L-alanyl-D-gamma-glutamyl-meso-2,6-diaminopimelate → ADP C10H12N5O10P2 + H+ + Phosphate + UDP-N-acetylmuramoyl-L-alanyl-D-glutamyl-meso-2,6-diaminopimeloyl-D-alanyl-D-alanine  (cytosol)
   Genes: SGL_RS10140

51. Phospho-N-acetylmuramoyl-pentapeptide-transferase (meso-2,6-diaminopimelate), EC 2.7.8.13
   Undecaprenyl phosphate + UDP-N-acetylmuramoyl-L-alanyl-D-glutamyl-meso-2,6-diaminopimeloyl-D-alanyl-D-alanine → UMP C9H11N2O9P + Undecaprenyl-diphospho-N-acetylmuramoyl-L-alanyl-D-glutamyl-meso-2,6-diaminopimeloyl-D-alanyl-D-alanine  (cytosol)
   Genes: SGL_RS16390

52. UDP-N-acetylglucosamine-N-acetylmuramyl-(pentapeptide)pyrophosphoryl-undecaprenol N-acetylglucosamine transferase, EC 2.4.1.227
   Undecaprenyl-diphospho-N-acetylmuramoyl-L-alanyl-D-glutamyl-meso-2,6-diaminopimeloyl-D-alanyl-D-alanine + UDP-N-acetyl-D-glucosamine → H+ + UDP C9H11N2O12P2 + Undecaprenyl-diphospho-N-acetylmuramoyl-(N-acetylglucosamine)-L-ala-D-glu-meso-2,6-diaminopimeloyl-D-ala-D-ala  (cytosol)
   Genes: SGL_RS17830

53. UTP-glucose-1-phosphate uridylyltransferase (irreversible), EC 2.7.7.64, 2.7.7.9
   H+ + UTP C9H11N2O15P3 + D-Glucose 1-phosphate ⇌ Diphosphate + UDPglucose  (cytosol)
   Genes: SGL_RS15915

54. Glutamate racemase, EC 5.1.1.3
   D-Glutamate ⇌ L-Glutamate  (cytosol)
   Genes: SGL_RS08125

55. Glucosamine-1-phosphate N-acetyltransferase, EC 2.3.1.157, 2.3.1.4
   Acetyl-CoA + D-Glucosamine 1-phosphate → H+ + CoA + N-Acetyl-D-glucosamine 1-phosphate  (cytosol)
   Genes: SGL_RS16850

56. UDP-N-acetylglucosamine diphosphorylase, EC 2.7.7.23
   H+ + UTP C9H11N2O15P3 + N-Acetyl-D-glucosamine 1-phosphate → Diphosphate + UDP-N-acetyl-D-glucosamine  (cytosol)
   Genes: SGL_RS16850

57. UDP-N-acetylglucosamine 1-carboxyvinyltransferase, EC 2.5.1.7
   Phosphoenolpyruvate + UDP-N-acetyl-D-glucosamine → Phosphate + UDP-N-acetyl-3-O-(1-carboxyvinyl)-D-glucosamine  (cytosol)
   Genes: SGL_RS13460

58. UDP-N-acetylenolpyruvoylglucosamine reductase, EC 1.3.1.98
   H+ + NADPH + UDP-N-acetyl-3-O-(1-carboxyvinyl)-D-glucosamine → NADP+ + UDP-N-acetylmuramate  (cytosol)
   Genes: SGL_RS17055

59. UDP-N-acetylmuramoyl-L-alanine synthetase, EC 6.3.2.8
   ATP C10H12N5O13P3 + L-Alanine + UDP-N-acetylmuramate → ADP C10H12N5O10P2 + H+ + Phosphate + UDP-N-acetylmuramoyl-L-alanine  (cytosol)
   Genes: SGL_RS17050

60. UDP-N-acetylmuramoyl-L-alanyl-D-glutamate synthetase, EC 6.3.2.9
   ATP C10H12N5O13P3 + D-Glutamate + UDP-N-acetylmuramoyl-L-alanine → ADP C10H12N5O10P2 + H+ + Phosphate + UDP-N-acetylmuramoyl-L-alanyl-D-glutamate  (cytosol)
   Genes: SGL_RS07755

61. UDP-N-acetylmuramoyl-L-alanyl-D-glutamyl-meso-2,6-diaminopimelate synthetase, EC 6.3.2.13
   ATP C10H12N5O13P3 + Meso-2,6-Diaminoheptanedioate + UDP-N-acetylmuramoyl-L-alanyl-D-glutamate → ADP C10H12N5O10P2 + H+ + Phosphate + UDP-N-acetylmuramoyl-L-alanyl-D-gamma-glutamyl-meso-2,6-diaminopimelate  (cytosol)
   Genes: SGL_RS16625

62. Glucose-1-phosphate thymidylyltransferase, EC 2.7.7.24
   H+ + DTTP C10H13N2O14P3 + D-Glucose 1-phosphate → Diphosphate + DTDPglucose  (cytosol)
   Genes: SGL_RS13560

63. DTDPglucose 4,6-dehydratase, EC 4.2.1.46
   DTDPglucose → H2O + DTDP-4-dehydro-6-deoxy-D-glucose  (cytosol)
   Genes: SGL_RS09825 or SGL_RS15130

64. Glutamine-fructose-6-phosphate transaminase, EC 2.6.1.16
   L-Glutamine + D-Fructose 6-phosphate → L-Glutamate + D-Glucosamine 6-phosphate  (cytosol)
   Genes: SGL_RS02630

65. Phosphoglucosamine mutase, EC 5.4.2.10
   D-Glucosamine 1-phosphate ⇌ D-Glucosamine 6-phosphate  (cytosol)
   Genes: SGL_RS07655

66. Mannose-1-phosphate guanylyltransferase (GDP), EC 2.7.7.22
   H+ + GDP C10H12N5O11P2 + D-Mannose 1-phosphate → Phosphate + GDP-D-mannose  (cytosol)
   Genes: SGL_RS06150 or SGL_RS10610

67. GDP-D-mannose dehydratase, EC 4.2.1.47
   GDP-D-mannose → H2O + GDP-4-dehydro-6-deoxy-D-mannose  (cytosol)
   Genes: SGL_RS01905 or SGL_RS03665

68. Myo-inositol 1-phosphatase, EC 3.1.3.25
   H2O + 1D-myo-Inositol 1-phosphate → Phosphate + Myo-Inositol  (cytosol)
   Genes: SGL_RS08510 or SGL_RS10525 or SGL_RS17125

69. DTDP-4-dehydrorhamnose reductase, EC 1.1.1.133
   H+ + NADPH + DTDP-4-dehydro-6-deoxy-L-mannose → NADP+ + DTDP-L-rhamnose  (cytosol)
   Genes: SGL_RS02095

70. Undecaprenyl-diphosphatase
   H2O + Undecaprenyl diphosphate → H+ + Phosphate + Undecaprenyl phosphate  (cytosol)
   Genes: SGL_RS13530

Genes: SGL_RS08755, SGL_RS00360, SGL_RS07245, SGL_RS12965, SGL_RS05665, SGL_RS09720, SGL_RS07575, SGL_RS15915, SGL_RS04250, SGL_RS08125, SGL_RS01905, SGL_RS03665, SGL_RS16850, SGL_RS13560, SGL_RS02630, SGL_RS06150, SGL_RS10610, SGL_RS08510, SGL_RS10525, SGL_RS17125, SGL_RS16390, SGL_RS17055, SGL_RS07655, SGL_RS02095, SGL_RS09825, SGL_RS15130, SGL_RS13530, SGL_RS16625, SGL_RS13460, SGL_RS17830, SGL_RS07755, SGL_RS17050, SGL_RS10140

Subsystem: Cell Envelope Biosynthesis